One subsystem of HMR_ecModel (SysBioChalmers/EnzymeConstrained_humanModels), a genome-scale metabolic model of an organism or community that the file does not name: 23767 reactions (part 96 of 108).
The model file names no subsystems; reactions are grouped by the subsystem or pathway that their identifiers have in BiGG, VMH, KEGG or MetaCyc, so a group may be only a fragment of its pathway.

reaction | equation | compartment | EC | gene rule | PMID
(reversible) (No7) | 4.14594e-07 prot_O75715 [extracellular] + pmet_HMR_1043_REV [cytosol] -> 12(S)-HPETE [cytosol] | several | - | - | -
(reversible) (No8) | 4.14594e-07 prot_Q98234 [extracellular] + pmet_HMR_1043_REV [cytosol] -> 12(S)-HPETE [cytosol] | several | - | - | -
(reversible) (No1) | 4.14594e-07 prot_Q96SL4 [extracellular] + pmet_HMR_1048_REV [peroxisome] -> 12(S)-HPETE [peroxisome] | several | - | - | -
(reversible) (No2) | 1.32749e-08 prot_P30041 [extracellular] + pmet_HMR_1048_REV [peroxisome] -> 12(S)-HPETE [peroxisome] | several | - | - | -
(reversible) (No3) | 4.14594e-07 prot_Q8TED1 [extracellular] + pmet_HMR_1048_REV [peroxisome] -> 12(S)-HPETE [peroxisome] | several | - | - | -
(reversible) (No4) | 3.0525e-06 prot_P36969 [extracellular] + pmet_HMR_1048_REV [peroxisome] -> 12(S)-HPETE [peroxisome] | several | - | - | -
(reversible) (No5) | 4.14594e-07 prot_P18283 [extracellular] + pmet_HMR_1048_REV [peroxisome] -> 12(S)-HPETE [peroxisome] | several | - | - | -
(reversible) (No6) | 4.14594e-07 prot_P22352 [extracellular] + pmet_HMR_1048_REV [peroxisome] -> 12(S)-HPETE [peroxisome] | several | - | - | -
(reversible) (No7) | 4.14594e-07 prot_O75715 [extracellular] + pmet_HMR_1048_REV [peroxisome] -> 12(S)-HPETE [peroxisome] | several | - | - | -
(reversible) (No8) | 4.14594e-07 prot_Q98234 [extracellular] + pmet_HMR_1048_REV [peroxisome] -> 12(S)-HPETE [peroxisome] | several | - | - | -
(reversible) (No1) | 4.14594e-07 prot_Q96SL4 [extracellular] + pmet_HMR_1049_REV [endoplasmic reticulum] -> 12(S)-HPETE [endoplasmic reticulum] | several | - | - | -
(reversible) (No2) | 1.32749e-08 prot_P30041 [extracellular] + pmet_HMR_1049_REV [endoplasmic reticulum] -> 12(S)-HPETE [endoplasmic reticulum] | several | - | - | -
(reversible) (No3) | 4.14594e-07 prot_Q8TED1 [extracellular] + pmet_HMR_1049_REV [endoplasmic reticulum] -> 12(S)-HPETE [endoplasmic reticulum] | several | - | - | -
(reversible) (No4) | 3.0525e-06 prot_P36969 [extracellular] + pmet_HMR_1049_REV [endoplasmic reticulum] -> 12(S)-HPETE [endoplasmic reticulum] | several | - | - | -
(reversible) (No5) | 4.14594e-07 prot_P18283 [extracellular] + pmet_HMR_1049_REV [endoplasmic reticulum] -> 12(S)-HPETE [endoplasmic reticulum] | several | - | - | -
(reversible) (No6) | 4.14594e-07 prot_P22352 [extracellular] + pmet_HMR_1049_REV [endoplasmic reticulum] -> 12(S)-HPETE [endoplasmic reticulum] | several | - | - | -
(reversible) (No7) | 4.14594e-07 prot_O75715 [extracellular] + pmet_HMR_1049_REV [endoplasmic reticulum] -> 12(S)-HPETE [endoplasmic reticulum] | several | - | - | -
(reversible) (No8) | 4.14594e-07 prot_Q98234 [extracellular] + pmet_HMR_1049_REV [endoplasmic reticulum] -> 12(S)-HPETE [endoplasmic reticulum] | several | - | - | -
(reversible) (No1) | 2.89352e-08 prot_P10620 [extracellular] + pmet_HMR_1050_REV [cytosol] -> GSH [cytosol] + hepoxilin A3 [cytosol] | several | - | - | -
(reversible) (No2) | 2.89352e-08 prot_Q9H4Y5 [extracellular] + pmet_HMR_1050_REV [cytosol] -> GSH [cytosol] + hepoxilin A3 [cytosol] | several | - | - | -
(reversible) (No3) | 2.89352e-08 prot_P09211 [extracellular] + pmet_HMR_1050_REV [cytosol] -> GSH [cytosol] + hepoxilin A3 [cytosol] | several | - | - | -
(reversible) (No4) | 2.89352e-08 prot_Q99735 [extracellular] + pmet_HMR_1050_REV [cytosol] -> GSH [cytosol] + hepoxilin A3 [cytosol] | several | - | - | -
(reversible) (No5) | 2.89352e-08 prot_P0CG30 [extracellular] + pmet_HMR_1050_REV [cytosol] -> GSH [cytosol] + hepoxilin A3 [cytosol] | several | - | - | -
(reversible) (No6) | 2.89352e-08 prot_O43708 [extracellular] + pmet_HMR_1050_REV [cytosol] -> GSH [cytosol] + hepoxilin A3 [cytosol] | several | - | - | -
(reversible) (No7) | 2.89352e-08 prot_P09488 [extracellular] + pmet_HMR_1050_REV [cytosol] -> GSH [cytosol] + hepoxilin A3 [cytosol] | several | - | - | -
(reversible) (No8) | 2.89352e-08 prot_P46439 [extracellular] + pmet_HMR_1050_REV [cytosol] -> GSH [cytosol] + hepoxilin A3 [cytosol] | several | - | - | -
(reversible) (No9) | 2.89352e-08 prot_P21266 [extracellular] + pmet_HMR_1050_REV [cytosol] -> GSH [cytosol] + hepoxilin A3 [cytosol] | several | - | - | -
(reversible) (No10) | 2.89352e-08 prot_O14880 [extracellular] + pmet_HMR_1050_REV [cytosol] -> GSH [cytosol] + hepoxilin A3 [cytosol] | several | - | - | -
(reversible) (No11) | 3.7037e-06 prot_O14684 [extracellular] + pmet_HMR_1050_REV [cytosol] -> GSH [cytosol] + hepoxilin A3 [cytosol] | several | - | - | -
(reversible) (No12) | 2.89352e-08 prot_P78417 [extracellular] + pmet_HMR_1050_REV [cytosol] -> GSH [cytosol] + hepoxilin A3 [cytosol] | several | - | - | -
(reversible) (No13) | 2.89352e-08 prot_O60760 [extracellular] + pmet_HMR_1050_REV [cytosol] -> GSH [cytosol] + hepoxilin A3 [cytosol] | several | - | - | -
(reversible) (No14) | 2.89352e-08 prot_Q03013 [extracellular] + pmet_HMR_1050_REV [cytosol] -> GSH [cytosol] + hepoxilin A3 [cytosol] | several | - | - | -
(reversible) (No15) | 2.89352e-08 prot_O15217 [extracellular] + pmet_HMR_1050_REV [cytosol] -> GSH [cytosol] + hepoxilin A3 [cytosol] | several | - | - | -
(reversible) (No16) | 2.89352e-08 prot_Q16772 [extracellular] + pmet_HMR_1050_REV [cytosol] -> GSH [cytosol] + hepoxilin A3 [cytosol] | several | - | - | -
(reversible) (No17) | 2.89352e-08 prot_Q7RTV2 [extracellular] + pmet_HMR_1050_REV [cytosol] -> GSH [cytosol] + hepoxilin A3 [cytosol] | several | - | - | -
(reversible) (No18) | 2.89352e-08 prot_Q9Y2Q3 [extracellular] + pmet_HMR_1050_REV [cytosol] -> GSH [cytosol] + hepoxilin A3 [cytosol] | several | - | - | -
(reversible) (No19) | 2.89352e-08 prot_P28161 [extracellular] + pmet_HMR_1050_REV [cytosol] -> GSH [cytosol] + hepoxilin A3 [cytosol] | several | - | - | -
(reversible) (No20) | 2.89352e-08 prot_P08263 [extracellular] + pmet_HMR_1050_REV [cytosol] -> GSH [cytosol] + hepoxilin A3 [cytosol] | several | - | - | -
(reversible) (No21) | 2.89352e-08 prot_P09210 [extracellular] + pmet_HMR_1050_REV [cytosol] -> GSH [cytosol] + hepoxilin A3 [cytosol] | several | - | - | -
(reversible) (No1) | 2.89352e-08 prot_P10620 [extracellular] + pmet_HMR_1053_REV [endoplasmic reticulum] -> GSH [endoplasmic reticulum] + hepoxilin A3 [endoplasmic reticulum] | several | - | - | -
(reversible) (No2) | 2.89352e-08 prot_Q9H4Y5 [extracellular] + pmet_HMR_1053_REV [endoplasmic reticulum] -> GSH [endoplasmic reticulum] + hepoxilin A3 [endoplasmic reticulum] | several | - | - | -
(reversible) (No3) | 2.89352e-08 prot_P09211 [extracellular] + pmet_HMR_1053_REV [endoplasmic reticulum] -> GSH [endoplasmic reticulum] + hepoxilin A3 [endoplasmic reticulum] | several | - | - | -
(reversible) (No4) | 2.89352e-08 prot_Q99735 [extracellular] + pmet_HMR_1053_REV [endoplasmic reticulum] -> GSH [endoplasmic reticulum] + hepoxilin A3 [endoplasmic reticulum] | several | - | - | -
(reversible) (No5) | 2.89352e-08 prot_P0CG30 [extracellular] + pmet_HMR_1053_REV [endoplasmic reticulum] -> GSH [endoplasmic reticulum] + hepoxilin A3 [endoplasmic reticulum] | several | - | - | -
(reversible) (No6) | 2.89352e-08 prot_O43708 [extracellular] + pmet_HMR_1053_REV [endoplasmic reticulum] -> GSH [endoplasmic reticulum] + hepoxilin A3 [endoplasmic reticulum] | several | - | - | -
(reversible) (No7) | 2.89352e-08 prot_P09488 [extracellular] + pmet_HMR_1053_REV [endoplasmic reticulum] -> GSH [endoplasmic reticulum] + hepoxilin A3 [endoplasmic reticulum] | several | - | - | -
(reversible) (No8) | 2.89352e-08 prot_P46439 [extracellular] + pmet_HMR_1053_REV [endoplasmic reticulum] -> GSH [endoplasmic reticulum] + hepoxilin A3 [endoplasmic reticulum] | several | - | - | -
(reversible) (No9) | 2.89352e-08 prot_P21266 [extracellular] + pmet_HMR_1053_REV [endoplasmic reticulum] -> GSH [endoplasmic reticulum] + hepoxilin A3 [endoplasmic reticulum] | several | - | - | -
(reversible) (No10) | 2.89352e-08 prot_O14880 [extracellular] + pmet_HMR_1053_REV [endoplasmic reticulum] -> GSH [endoplasmic reticulum] + hepoxilin A3 [endoplasmic reticulum] | several | - | - | -
(reversible) (No11) | 3.7037e-06 prot_O14684 [extracellular] + pmet_HMR_1053_REV [endoplasmic reticulum] -> GSH [endoplasmic reticulum] + hepoxilin A3 [endoplasmic reticulum] | several | - | - | -
(reversible) (No12) | 2.89352e-08 prot_P78417 [extracellular] + pmet_HMR_1053_REV [endoplasmic reticulum] -> GSH [endoplasmic reticulum] + hepoxilin A3 [endoplasmic reticulum] | several | - | - | -
(reversible) (No13) | 2.89352e-08 prot_O60760 [extracellular] + pmet_HMR_1053_REV [endoplasmic reticulum] -> GSH [endoplasmic reticulum] + hepoxilin A3 [endoplasmic reticulum] | several | - | - | -
(reversible) (No14) | 2.89352e-08 prot_Q03013 [extracellular] + pmet_HMR_1053_REV [endoplasmic reticulum] -> GSH [endoplasmic reticulum] + hepoxilin A3 [endoplasmic reticulum] | several | - | - | -
(reversible) (No15) | 2.89352e-08 prot_O15217 [extracellular] + pmet_HMR_1053_REV [endoplasmic reticulum] -> GSH [endoplasmic reticulum] + hepoxilin A3 [endoplasmic reticulum] | several | - | - | -
(reversible) (No16) | 2.89352e-08 prot_Q16772 [extracellular] + pmet_HMR_1053_REV [endoplasmic reticulum] -> GSH [endoplasmic reticulum] + hepoxilin A3 [endoplasmic reticulum] | several | - | - | -
(reversible) (No17) | 2.89352e-08 prot_Q7RTV2 [extracellular] + pmet_HMR_1053_REV [endoplasmic reticulum] -> GSH [endoplasmic reticulum] + hepoxilin A3 [endoplasmic reticulum] | several | - | - | -
(reversible) (No18) | 2.89352e-08 prot_Q9Y2Q3 [extracellular] + pmet_HMR_1053_REV [endoplasmic reticulum] -> GSH [endoplasmic reticulum] + hepoxilin A3 [endoplasmic reticulum] | several | - | - | -
(reversible) (No19) | 2.89352e-08 prot_P28161 [extracellular] + pmet_HMR_1053_REV [endoplasmic reticulum] -> GSH [endoplasmic reticulum] + hepoxilin A3 [endoplasmic reticulum] | several | - | - | -
(reversible) (No20) | 2.89352e-08 prot_P08263 [extracellular] + pmet_HMR_1053_REV [endoplasmic reticulum] -> GSH [endoplasmic reticulum] + hepoxilin A3 [endoplasmic reticulum] | several | - | - | -
(reversible) (No21) | 2.89352e-08 prot_P09210 [extracellular] + pmet_HMR_1053_REV [endoplasmic reticulum] -> GSH [endoplasmic reticulum] + hepoxilin A3 [endoplasmic reticulum] | several | - | - | -
(reversible) (No1) | 2.89352e-08 prot_P10620 [extracellular] + pmet_HMR_1054_REV [peroxisome] -> GSH [peroxisome] + hepoxilin A3 [peroxisome] | several | - | - | -
(reversible) (No2) | 2.89352e-08 prot_Q9H4Y5 [extracellular] + pmet_HMR_1054_REV [peroxisome] -> GSH [peroxisome] + hepoxilin A3 [peroxisome] | several | - | - | -
(reversible) (No3) | 2.89352e-08 prot_P09211 [extracellular] + pmet_HMR_1054_REV [peroxisome] -> GSH [peroxisome] + hepoxilin A3 [peroxisome] | several | - | - | -
(reversible) (No4) | 2.89352e-08 prot_Q99735 [extracellular] + pmet_HMR_1054_REV [peroxisome] -> GSH [peroxisome] + hepoxilin A3 [peroxisome] | several | - | - | -
(reversible) (No5) | 2.89352e-08 prot_P0CG30 [extracellular] + pmet_HMR_1054_REV [peroxisome] -> GSH [peroxisome] + hepoxilin A3 [peroxisome] | several | - | - | -
(reversible) (No6) | 2.89352e-08 prot_O43708 [extracellular] + pmet_HMR_1054_REV [peroxisome] -> GSH [peroxisome] + hepoxilin A3 [peroxisome] | several | - | - | -
(reversible) (No7) | 2.89352e-08 prot_P09488 [extracellular] + pmet_HMR_1054_REV [peroxisome] -> GSH [peroxisome] + hepoxilin A3 [peroxisome] | several | - | - | -
(reversible) (No8) | 2.89352e-08 prot_P46439 [extracellular] + pmet_HMR_1054_REV [peroxisome] -> GSH [peroxisome] + hepoxilin A3 [peroxisome] | several | - | - | -
(reversible) (No9) | 2.89352e-08 prot_P21266 [extracellular] + pmet_HMR_1054_REV [peroxisome] -> GSH [peroxisome] + hepoxilin A3 [peroxisome] | several | - | - | -
(reversible) (No10) | 2.89352e-08 prot_O14880 [extracellular] + pmet_HMR_1054_REV [peroxisome] -> GSH [peroxisome] + hepoxilin A3 [peroxisome] | several | - | - | -
(reversible) (No11) | 3.7037e-06 prot_O14684 [extracellular] + pmet_HMR_1054_REV [peroxisome] -> GSH [peroxisome] + hepoxilin A3 [peroxisome] | several | - | - | -
(reversible) (No12) | 2.89352e-08 prot_P78417 [extracellular] + pmet_HMR_1054_REV [peroxisome] -> GSH [peroxisome] + hepoxilin A3 [peroxisome] | several | - | - | -
(reversible) (No13) | 2.89352e-08 prot_O60760 [extracellular] + pmet_HMR_1054_REV [peroxisome] -> GSH [peroxisome] + hepoxilin A3 [peroxisome] | several | - | - | -
(reversible) (No14) | 2.89352e-08 prot_Q03013 [extracellular] + pmet_HMR_1054_REV [peroxisome] -> GSH [peroxisome] + hepoxilin A3 [peroxisome] | several | - | - | -
(reversible) (No15) | 2.89352e-08 prot_O15217 [extracellular] + pmet_HMR_1054_REV [peroxisome] -> GSH [peroxisome] + hepoxilin A3 [peroxisome] | several | - | - | -
(reversible) (No16) | 2.89352e-08 prot_Q16772 [extracellular] + pmet_HMR_1054_REV [peroxisome] -> GSH [peroxisome] + hepoxilin A3 [peroxisome] | several | - | - | -
(reversible) (No17) | 2.89352e-08 prot_Q7RTV2 [extracellular] + pmet_HMR_1054_REV [peroxisome] -> GSH [peroxisome] + hepoxilin A3 [peroxisome] | several | - | - | -
(reversible) (No18) | 2.89352e-08 prot_Q9Y2Q3 [extracellular] + pmet_HMR_1054_REV [peroxisome] -> GSH [peroxisome] + hepoxilin A3 [peroxisome] | several | - | - | -
(reversible) (No19) | 2.89352e-08 prot_P28161 [extracellular] + pmet_HMR_1054_REV [peroxisome] -> GSH [peroxisome] + hepoxilin A3 [peroxisome] | several | - | - | -
(reversible) (No20) | 2.89352e-08 prot_P08263 [extracellular] + pmet_HMR_1054_REV [peroxisome] -> GSH [peroxisome] + hepoxilin A3 [peroxisome] | several | - | - | -
(reversible) (No21) | 2.89352e-08 prot_P09210 [extracellular] + pmet_HMR_1054_REV [peroxisome] -> GSH [peroxisome] + hepoxilin A3 [peroxisome] | several | - | - | -
(reversible) (No1) | 5.55556e-05 prot_P34913 [extracellular] + pmet_HMR_1055_REV [cytosol] -> H2O [cytosol] + hepoxilin A3 [cytosol] | several | - | - | -
(reversible) (No2) | 0.000207452 prot_P07099 [extracellular] + pmet_HMR_1055_REV [cytosol] -> H2O [cytosol] + hepoxilin A3 [cytosol] | several | - | - | -
(reversible) (No1) | 5.55556e-05 prot_P34913 [extracellular] + pmet_HMR_1057_REV [endoplasmic reticulum] -> H2O [endoplasmic reticulum] + hepoxilin A3 [endoplasmic reticulum] | several | - | - | -
(reversible) (No2) | 0.000207452 prot_P07099 [extracellular] + pmet_HMR_1057_REV [endoplasmic reticulum] -> H2O [endoplasmic reticulum] + hepoxilin A3 [endoplasmic reticulum] | several | - | - | -
(reversible) (No1) | 5.55556e-05 prot_P34913 [extracellular] + pmet_HMR_1058_REV [peroxisome] -> H2O [peroxisome] + hepoxilin A3 [peroxisome] | several | - | - | -
(reversible) (No2) | 0.000207452 prot_P07099 [extracellular] + pmet_HMR_1058_REV [peroxisome] -> H2O [peroxisome] + hepoxilin A3 [peroxisome] | several | - | - | -
(reversible) (No1) | 0.000572492 prot_Q14914 [extracellular] + pmet_HMR_1074_REV [cytosol] -> 12(S)-HETE [cytosol] + H+ [cytosol] + NADH [cytosol] | several | - | - | -
(reversible) (No2) | 4.78927e-05 prot_Q53GQ0 [extracellular] + pmet_HMR_1074_REV [cytosol] -> 12(S)-HETE [cytosol] + H+ [cytosol] + NADH [cytosol] | several | - | - | -
(reversible) (No3) | 7.80056e-07 prot_Q5HYJ1 [extracellular] + pmet_HMR_1074_REV [cytosol] -> 12(S)-HETE [cytosol] + H+ [cytosol] + NADH [cytosol] | several | - | - | -
(reversible) (No1) | 7.21501e-06 prot_Q9H6R6 [extracellular] + pmet_HMR_1088_REV [cytosol] -> CoA [cytosol] + N-acetyl-LTE4 [cytosol] | several | - | - | -
(reversible) (No2) | 7.21501e-06 prot_Q5VTY9 [extracellular] + pmet_HMR_1088_REV [cytosol] -> CoA [cytosol] + N-acetyl-LTE4 [cytosol] | several | - | - | -
(reversible) (No3) | 0.00039212 prot_Q7L5N7 [extracellular] + pmet_HMR_1088_REV [cytosol] -> CoA [cytosol] + N-acetyl-LTE4 [cytosol] | several | - | - | -
(reversible) (No4) | 7.21501e-06 prot_Q8WUY8 [extracellular] + pmet_HMR_1088_REV [cytosol] -> CoA [cytosol] + N-acetyl-LTE4 [cytosol] | several | - | - | -
(reversible) (No5) | 7.21501e-06 prot_Q9Y371 [extracellular] + pmet_HMR_1088_REV [cytosol] -> CoA [cytosol] + N-acetyl-LTE4 [cytosol] | several | - | - | -
(reversible) (No6) | 7.21501e-06 prot_Q9ULC8 [extracellular] + pmet_HMR_1088_REV [cytosol] -> CoA [cytosol] + N-acetyl-LTE4 [cytosol] | several | - | - | -
(reversible) (No7) | 4.16667e-08 prot_Q9NST1 [extracellular] + pmet_HMR_1088_REV [cytosol] -> CoA [cytosol] + N-acetyl-LTE4 [cytosol] | several | - | - | -
(reversible) (No8) | 7.21501e-06 prot_P41227 [extracellular] + pmet_HMR_1088_REV [cytosol] -> CoA [cytosol] + N-acetyl-LTE4 [cytosol] | several | - | - | -
(reversible) (No9) | 7.21501e-06 prot_Q9H237 [extracellular] + pmet_HMR_1088_REV [cytosol] -> CoA [cytosol] + N-acetyl-LTE4 [cytosol] | several | - | - | -
(reversible) (No10) | 7.21501e-06 prot_Q96MV8 [extracellular] + pmet_HMR_1088_REV [cytosol] -> CoA [cytosol] + N-acetyl-LTE4 [cytosol] | several | - | - | -
(reversible) (No11) | 7.21501e-06 prot_Q8NCC3 [extracellular] + pmet_HMR_1088_REV [cytosol] -> CoA [cytosol] + N-acetyl-LTE4 [cytosol] | several | - | - | -
(reversible) (No12) | 7.21501e-06 prot_Q9UIJ5 [extracellular] + pmet_HMR_1088_REV [cytosol] -> CoA [cytosol] + N-acetyl-LTE4 [cytosol] | several | - | - | -
(reversible) (No13) | 7.21501e-06 prot_O15498 [extracellular] + pmet_HMR_1088_REV [cytosol] -> CoA [cytosol] + N-acetyl-LTE4 [cytosol] | several | - | - | -
(reversible) (No14) | 7.21501e-06 prot_Q9BTE0 [extracellular] + pmet_HMR_1088_REV [cytosol] -> CoA [cytosol] + N-acetyl-LTE4 [cytosol] | several | - | - | -
(reversible) (No15) | 7.21501e-06 prot_Q86UY6 [extracellular] + pmet_HMR_1088_REV [cytosol] -> CoA [cytosol] + N-acetyl-LTE4 [cytosol] | several | - | - | -
(reversible) (No16) | 0.00039212 prot_Q6P1A2 [extracellular] + pmet_HMR_1088_REV [cytosol] -> CoA [cytosol] + N-acetyl-LTE4 [cytosol] | several | - | - | -
(reversible) (No17) | 7.21501e-06 prot_Q9GZZ1 [extracellular] + pmet_HMR_1088_REV [cytosol] -> CoA [cytosol] + N-acetyl-LTE4 [cytosol] | several | - | - | -
(reversible) (No18) | 7.21501e-06 prot_Q9H7X0 [extracellular] + pmet_HMR_1088_REV [cytosol] -> CoA [cytosol] + N-acetyl-LTE4 [cytosol] | several | - | - | -
(reversible) (No19) | 7.21501e-06 prot_Q92604 [extracellular] + pmet_HMR_1088_REV [cytosol] -> CoA [cytosol] + N-acetyl-LTE4 [cytosol] | several | - | - | -
(reversible) (No20) | 7.21501e-06 prot_Q96N66 [extracellular] + pmet_HMR_1088_REV [cytosol] -> CoA [cytosol] + N-acetyl-LTE4 [cytosol] | several | - | - | -
(reversible) (No21) | 7.21501e-06 prot_Q9NWW9 [extracellular] + pmet_HMR_1088_REV [cytosol] -> CoA [cytosol] + N-acetyl-LTE4 [cytosol] | several | - | - | -
(reversible) (No22) | 7.21501e-06 prot_Q9H0A0 [extracellular] + pmet_HMR_1088_REV [cytosol] -> CoA [cytosol] + N-acetyl-LTE4 [cytosol] | several | - | - | -
(reversible) (No23) | 7.21501e-06 prot_Q9NPG8 [extracellular] + pmet_HMR_1088_REV [cytosol] -> CoA [cytosol] + N-acetyl-LTE4 [cytosol] | several | - | - | -
(reversible) (No24) | 7.21501e-06 prot_Q5FWF5 [extracellular] + pmet_HMR_1088_REV [cytosol] -> CoA [cytosol] + N-acetyl-LTE4 [cytosol] | several | - | - | -
(reversible) (No25) | 7.21501e-06 prot_Q6ZWT7 [extracellular] + pmet_HMR_1088_REV [cytosol] -> CoA [cytosol] + N-acetyl-LTE4 [cytosol] | several | - | - | -
(reversible) (No26) | 7.21501e-06 prot_Q9UHE5 [extracellular] + pmet_HMR_1088_REV [cytosol] -> CoA [cytosol] + N-acetyl-LTE4 [cytosol] | several | - | - | -
(reversible) (No27) | 7.21501e-06 prot_Q9Y234 [extracellular] + pmet_HMR_1088_REV [cytosol] -> CoA [cytosol] + N-acetyl-LTE4 [cytosol] | several | - | - | -
(reversible) (No28) | 0.00039212 prot_Q8NF37 [extracellular] + pmet_HMR_1088_REV [cytosol] -> CoA [cytosol] + N-acetyl-LTE4 [cytosol] | several | - | - | -
(reversible) (No29) | 7.21501e-06 prot_Q9NXF8 [extracellular] + pmet_HMR_1088_REV [cytosol] -> CoA [cytosol] + N-acetyl-LTE4 [cytosol] | several | - | - | -
(reversible) (No30) | 7.21501e-06 prot_Q9C0B5 [extracellular] + pmet_HMR_1088_REV [cytosol] -> CoA [cytosol] + N-acetyl-LTE4 [cytosol] | several | - | - | -
(reversible) (No31) | 7.21501e-06 prot_Q8WTX9 [extracellular] + pmet_HMR_1088_REV [cytosol] -> CoA [cytosol] + N-acetyl-LTE4 [cytosol] | several | - | - | -
(reversible) (No32) | 7.21501e-06 prot_Q96GR4 [extracellular] + pmet_HMR_1088_REV [cytosol] -> CoA [cytosol] + N-acetyl-LTE4 [cytosol] | several | - | - | -
(reversible) (No33) | 7.21501e-06 prot_Q9NYG2 [extracellular] + pmet_HMR_1088_REV [cytosol] -> CoA [cytosol] + N-acetyl-LTE4 [cytosol] | several | - | - | -
(reversible) (No34) | 7.21501e-06 prot_Q8WVZ1 [extracellular] + pmet_HMR_1088_REV [cytosol] -> CoA [cytosol] + N-acetyl-LTE4 [cytosol] | several | - | - | -
(reversible) (No35) | 7.21501e-06 prot_Q8N8M0 [extracellular] + pmet_HMR_1088_REV [cytosol] -> CoA [cytosol] + N-acetyl-LTE4 [cytosol] | several | - | - | -
(reversible) (No36) | 7.21501e-06 prot_Q969W1 [extracellular] + pmet_HMR_1088_REV [cytosol] -> CoA [cytosol] + N-acetyl-LTE4 [cytosol] | several | - | - | -
(reversible) (No37) | 7.21501e-06 prot_Q56NI9 [extracellular] + pmet_HMR_1088_REV [cytosol] -> CoA [cytosol] + N-acetyl-LTE4 [cytosol] | several | - | - | -
(reversible) (No38) | 7.21501e-06 prot_Q6ZNC8 [extracellular] + pmet_HMR_1088_REV [cytosol] -> CoA [cytosol] + N-acetyl-LTE4 [cytosol] | several | - | - | -
(reversible) (No39) | 7.21501e-06 prot_Q6UWP7 [extracellular] + pmet_HMR_1088_REV [cytosol] -> CoA [cytosol] + N-acetyl-LTE4 [cytosol] | several | - | - | -
(reversible) (No40) | 7.21501e-06 prot_P61599 [extracellular] + pmet_HMR_1088_REV [cytosol] -> CoA [cytosol] + N-acetyl-LTE4 [cytosol] | several | - | - | -
(reversible) (No41) | 7.21501e-06 prot_Q6UX98 [extracellular] + pmet_HMR_1088_REV [cytosol] -> CoA [cytosol] + N-acetyl-LTE4 [cytosol] | several | - | - | -
(reversible) (No42) | 7.21501e-06 prot_Q8IZN3 [extracellular] + pmet_HMR_1088_REV [cytosol] -> CoA [cytosol] + N-acetyl-LTE4 [cytosol] | several | - | - | -
(reversible) (No43) | 7.21501e-06 prot_Q8IVQ6 [extracellular] + pmet_HMR_1088_REV [cytosol] -> CoA [cytosol] + N-acetyl-LTE4 [cytosol] | several | - | - | -
(reversible) (No44) | 0.00039212 prot_Q643R3 [extracellular] + pmet_HMR_1088_REV [cytosol] -> CoA [cytosol] + N-acetyl-LTE4 [cytosol] | several | - | - | -
(reversible) (No45) | 7.21501e-06 prot_Q8IUH4 [extracellular] + pmet_HMR_1088_REV [cytosol] -> CoA [cytosol] + N-acetyl-LTE4 [cytosol] | several | - | - | -
(reversible) (No46) | 7.21501e-06 prot_Q8N966 [extracellular] + pmet_HMR_1088_REV [cytosol] -> CoA [cytosol] + N-acetyl-LTE4 [cytosol] | several | - | - | -
(reversible) (No47) | 7.21501e-06 prot_Q96T53 [extracellular] + pmet_HMR_1088_REV [cytosol] -> CoA [cytosol] + N-acetyl-LTE4 [cytosol] | several | - | - | -
(reversible) (No48) | 7.21501e-06 prot_Q5W0Z9 [extracellular] + pmet_HMR_1088_REV [cytosol] -> CoA [cytosol] + N-acetyl-LTE4 [cytosol] | several | - | - | -
(reversible) (No49) | 7.21501e-06 prot_Q6ZPD8 [extracellular] + pmet_HMR_1088_REV [cytosol] -> CoA [cytosol] + N-acetyl-LTE4 [cytosol] | several | - | - | -
(reversible) (No50) | 7.21501e-06 prot_Q8IYP9 [extracellular] + pmet_HMR_1088_REV [cytosol] -> CoA [cytosol] + N-acetyl-LTE4 [cytosol] | several | - | - | -
(reversible) (No51) | 7.21501e-06 prot_Q86VE3 [extracellular] + pmet_HMR_1088_REV [cytosol] -> CoA [cytosol] + N-acetyl-LTE4 [cytosol] | several | - | - | -
(reversible) (No52) | 7.21501e-06 prot_Q8IUH5 [extracellular] + pmet_HMR_1088_REV [cytosol] -> CoA [cytosol] + N-acetyl-LTE4 [cytosol] | several | - | - | -
(reversible) (No53) | 7.21501e-06 prot_Q9Y397 [extracellular] + pmet_HMR_1088_REV [cytosol] -> CoA [cytosol] + N-acetyl-LTE4 [cytosol] | several | - | - | -
(reversible) (No54) | 7.21501e-06 prot_Q9H8X9 [extracellular] + pmet_HMR_1088_REV [cytosol] -> CoA [cytosol] + N-acetyl-LTE4 [cytosol] | several | - | - | -
(reversible) (No55) | 7.21501e-06 prot_Q5SZD4 [extracellular] + pmet_HMR_1088_REV [cytosol] -> CoA [cytosol] + N-acetyl-LTE4 [cytosol] | several | - | - | -
(reversible) (No56) | 7.21501e-06 prot_Q9NUE0 [extracellular] + pmet_HMR_1088_REV [cytosol] -> CoA [cytosol] + N-acetyl-LTE4 [cytosol] | several | - | - | -
(reversible) (No57) | 7.21501e-06 prot_P0C7U3 [extracellular] + pmet_HMR_1088_REV [cytosol] -> CoA [cytosol] + N-acetyl-LTE4 [cytosol] | several | - | - | -
(reversible) (No58) | 7.21501e-06 prot_Q93015 [extracellular] + pmet_HMR_1088_REV [cytosol] -> CoA [cytosol] + N-acetyl-LTE4 [cytosol] | several | - | - | -
(reversible) (No59) | 7.21501e-06 prot_Q9UHF3 [extracellular] + pmet_HMR_1088_REV [cytosol] -> CoA [cytosol] + N-acetyl-LTE4 [cytosol] | several | - | - | -
(reversible) (No1) | 7.21501e-06 prot_Q9H6R6 [extracellular] + pmet_HMR_1091_REV [nucleus] -> CoA [nucleus] + N-acetyl-LTE4 [nucleus] | several | - | - | -
(reversible) (No2) | 7.21501e-06 prot_Q5VTY9 [extracellular] + pmet_HMR_1091_REV [nucleus] -> CoA [nucleus] + N-acetyl-LTE4 [nucleus] | several | - | - | -
(reversible) (No3) | 0.00039212 prot_Q7L5N7 [extracellular] + pmet_HMR_1091_REV [nucleus] -> CoA [nucleus] + N-acetyl-LTE4 [nucleus] | several | - | - | -
(reversible) (No4) | 7.21501e-06 prot_Q8WUY8 [extracellular] + pmet_HMR_1091_REV [nucleus] -> CoA [nucleus] + N-acetyl-LTE4 [nucleus] | several | - | - | -
(reversible) (No5) | 7.21501e-06 prot_Q9Y371 [extracellular] + pmet_HMR_1091_REV [nucleus] -> CoA [nucleus] + N-acetyl-LTE4 [nucleus] | several | - | - | -
(reversible) (No6) | 7.21501e-06 prot_Q9ULC8 [extracellular] + pmet_HMR_1091_REV [nucleus] -> CoA [nucleus] + N-acetyl-LTE4 [nucleus] | several | - | - | -
(reversible) (No7) | 4.16667e-08 prot_Q9NST1 [extracellular] + pmet_HMR_1091_REV [nucleus] -> CoA [nucleus] + N-acetyl-LTE4 [nucleus] | several | - | - | -
(reversible) (No8) | 7.21501e-06 prot_P41227 [extracellular] + pmet_HMR_1091_REV [nucleus] -> CoA [nucleus] + N-acetyl-LTE4 [nucleus] | several | - | - | -
(reversible) (No9) | 7.21501e-06 prot_Q9H237 [extracellular] + pmet_HMR_1091_REV [nucleus] -> CoA [nucleus] + N-acetyl-LTE4 [nucleus] | several | - | - | -
(reversible) (No10) | 7.21501e-06 prot_Q96MV8 [extracellular] + pmet_HMR_1091_REV [nucleus] -> CoA [nucleus] + N-acetyl-LTE4 [nucleus] | several | - | - | -
(reversible) (No11) | 7.21501e-06 prot_Q8NCC3 [extracellular] + pmet_HMR_1091_REV [nucleus] -> CoA [nucleus] + N-acetyl-LTE4 [nucleus] | several | - | - | -
(reversible) (No12) | 7.21501e-06 prot_Q9UIJ5 [extracellular] + pmet_HMR_1091_REV [nucleus] -> CoA [nucleus] + N-acetyl-LTE4 [nucleus] | several | - | - | -
(reversible) (No13) | 7.21501e-06 prot_O15498 [extracellular] + pmet_HMR_1091_REV [nucleus] -> CoA [nucleus] + N-acetyl-LTE4 [nucleus] | several | - | - | -
(reversible) (No14) | 7.21501e-06 prot_Q9BTE0 [extracellular] + pmet_HMR_1091_REV [nucleus] -> CoA [nucleus] + N-acetyl-LTE4 [nucleus] | several | - | - | -
(reversible) (No15) | 7.21501e-06 prot_Q86UY6 [extracellular] + pmet_HMR_1091_REV [nucleus] -> CoA [nucleus] + N-acetyl-LTE4 [nucleus] | several | - | - | -
(reversible) (No16) | 0.00039212 prot_Q6P1A2 [extracellular] + pmet_HMR_1091_REV [nucleus] -> CoA [nucleus] + N-acetyl-LTE4 [nucleus] | several | - | - | -
(reversible) (No17) | 7.21501e-06 prot_Q9GZZ1 [extracellular] + pmet_HMR_1091_REV [nucleus] -> CoA [nucleus] + N-acetyl-LTE4 [nucleus] | several | - | - | -
(reversible) (No18) | 7.21501e-06 prot_Q9H7X0 [extracellular] + pmet_HMR_1091_REV [nucleus] -> CoA [nucleus] + N-acetyl-LTE4 [nucleus] | several | - | - | -
(reversible) (No19) | 7.21501e-06 prot_Q92604 [extracellular] + pmet_HMR_1091_REV [nucleus] -> CoA [nucleus] + N-acetyl-LTE4 [nucleus] | several | - | - | -
(reversible) (No20) | 7.21501e-06 prot_Q96N66 [extracellular] + pmet_HMR_1091_REV [nucleus] -> CoA [nucleus] + N-acetyl-LTE4 [nucleus] | several | - | - | -
(reversible) (No21) | 7.21501e-06 prot_Q9NWW9 [extracellular] + pmet_HMR_1091_REV [nucleus] -> CoA [nucleus] + N-acetyl-LTE4 [nucleus] | several | - | - | -
(reversible) (No22) | 7.21501e-06 prot_Q9H0A0 [extracellular] + pmet_HMR_1091_REV [nucleus] -> CoA [nucleus] + N-acetyl-LTE4 [nucleus] | several | - | - | -
(reversible) (No23) | 7.21501e-06 prot_Q9NPG8 [extracellular] + pmet_HMR_1091_REV [nucleus] -> CoA [nucleus] + N-acetyl-LTE4 [nucleus] | several | - | - | -
(reversible) (No24) | 7.21501e-06 prot_Q5FWF5 [extracellular] + pmet_HMR_1091_REV [nucleus] -> CoA [nucleus] + N-acetyl-LTE4 [nucleus] | several | - | - | -
(reversible) (No25) | 7.21501e-06 prot_Q6ZWT7 [extracellular] + pmet_HMR_1091_REV [nucleus] -> CoA [nucleus] + N-acetyl-LTE4 [nucleus] | several | - | - | -
(reversible) (No26) | 7.21501e-06 prot_Q9UHE5 [extracellular] + pmet_HMR_1091_REV [nucleus] -> CoA [nucleus] + N-acetyl-LTE4 [nucleus] | several | - | - | -
(reversible) (No27) | 7.21501e-06 prot_Q9Y234 [extracellular] + pmet_HMR_1091_REV [nucleus] -> CoA [nucleus] + N-acetyl-LTE4 [nucleus] | several | - | - | -
(reversible) (No28) | 0.00039212 prot_Q8NF37 [extracellular] + pmet_HMR_1091_REV [nucleus] -> CoA [nucleus] + N-acetyl-LTE4 [nucleus] | several | - | - | -
(reversible) (No29) | 7.21501e-06 prot_Q9NXF8 [extracellular] + pmet_HMR_1091_REV [nucleus] -> CoA [nucleus] + N-acetyl-LTE4 [nucleus] | several | - | - | -
(reversible) (No30) | 7.21501e-06 prot_Q9C0B5 [extracellular] + pmet_HMR_1091_REV [nucleus] -> CoA [nucleus] + N-acetyl-LTE4 [nucleus] | several | - | - | -
(reversible) (No31) | 7.21501e-06 prot_Q8WTX9 [extracellular] + pmet_HMR_1091_REV [nucleus] -> CoA [nucleus] + N-acetyl-LTE4 [nucleus] | several | - | - | -
(reversible) (No32) | 7.21501e-06 prot_Q96GR4 [extracellular] + pmet_HMR_1091_REV [nucleus] -> CoA [nucleus] + N-acetyl-LTE4 [nucleus] | several | - | - | -
(reversible) (No33) | 7.21501e-06 prot_Q9NYG2 [extracellular] + pmet_HMR_1091_REV [nucleus] -> CoA [nucleus] + N-acetyl-LTE4 [nucleus] | several | - | - | -
(reversible) (No34) | 7.21501e-06 prot_Q8WVZ1 [extracellular] + pmet_HMR_1091_REV [nucleus] -> CoA [nucleus] + N-acetyl-LTE4 [nucleus] | several | - | - | -
(reversible) (No35) | 7.21501e-06 prot_Q8N8M0 [extracellular] + pmet_HMR_1091_REV [nucleus] -> CoA [nucleus] + N-acetyl-LTE4 [nucleus] | several | - | - | -
(reversible) (No36) | 7.21501e-06 prot_Q969W1 [extracellular] + pmet_HMR_1091_REV [nucleus] -> CoA [nucleus] + N-acetyl-LTE4 [nucleus] | several | - | - | -
(reversible) (No37) | 7.21501e-06 prot_Q56NI9 [extracellular] + pmet_HMR_1091_REV [nucleus] -> CoA [nucleus] + N-acetyl-LTE4 [nucleus] | several | - | - | -
(reversible) (No38) | 7.21501e-06 prot_Q6ZNC8 [extracellular] + pmet_HMR_1091_REV [nucleus] -> CoA [nucleus] + N-acetyl-LTE4 [nucleus] | several | - | - | -
(reversible) (No39) | 7.21501e-06 prot_Q6UWP7 [extracellular] + pmet_HMR_1091_REV [nucleus] -> CoA [nucleus] + N-acetyl-LTE4 [nucleus] | several | - | - | -
(reversible) (No40) | 7.21501e-06 prot_P61599 [extracellular] + pmet_HMR_1091_REV [nucleus] -> CoA [nucleus] + N-acetyl-LTE4 [nucleus] | several | - | - | -
(reversible) (No41) | 7.21501e-06 prot_Q6UX98 [extracellular] + pmet_HMR_1091_REV [nucleus] -> CoA [nucleus] + N-acetyl-LTE4 [nucleus] | several | - | - | -
(reversible) (No42) | 7.21501e-06 prot_Q8IZN3 [extracellular] + pmet_HMR_1091_REV [nucleus] -> CoA [nucleus] + N-acetyl-LTE4 [nucleus] | several | - | - | -
(reversible) (No43) | 7.21501e-06 prot_Q8IVQ6 [extracellular] + pmet_HMR_1091_REV [nucleus] -> CoA [nucleus] + N-acetyl-LTE4 [nucleus] | several | - | - | -
(reversible) (No44) | 0.00039212 prot_Q643R3 [extracellular] + pmet_HMR_1091_REV [nucleus] -> CoA [nucleus] + N-acetyl-LTE4 [nucleus] | several | - | - | -
(reversible) (No45) | 7.21501e-06 prot_Q8IUH4 [extracellular] + pmet_HMR_1091_REV [nucleus] -> CoA [nucleus] + N-acetyl-LTE4 [nucleus] | several | - | - | -
(reversible) (No46) | 7.21501e-06 prot_Q8N966 [extracellular] + pmet_HMR_1091_REV [nucleus] -> CoA [nucleus] + N-acetyl-LTE4 [nucleus] | several | - | - | -
(reversible) (No47) | 7.21501e-06 prot_Q96T53 [extracellular] + pmet_HMR_1091_REV [nucleus] -> CoA [nucleus] + N-acetyl-LTE4 [nucleus] | several | - | - | -
(reversible) (No48) | 7.21501e-06 prot_Q5W0Z9 [extracellular] + pmet_HMR_1091_REV [nucleus] -> CoA [nucleus] + N-acetyl-LTE4 [nucleus] | several | - | - | -
(reversible) (No49) | 7.21501e-06 prot_Q6ZPD8 [extracellular] + pmet_HMR_1091_REV [nucleus] -> CoA [nucleus] + N-acetyl-LTE4 [nucleus] | several | - | - | -
(reversible) (No50) | 7.21501e-06 prot_Q8IYP9 [extracellular] + pmet_HMR_1091_REV [nucleus] -> CoA [nucleus] + N-acetyl-LTE4 [nucleus] | several | - | - | -
(reversible) (No51) | 7.21501e-06 prot_Q86VE3 [extracellular] + pmet_HMR_1091_REV [nucleus] -> CoA [nucleus] + N-acetyl-LTE4 [nucleus] | several | - | - | -
(reversible) (No52) | 7.21501e-06 prot_Q8IUH5 [extracellular] + pmet_HMR_1091_REV [nucleus] -> CoA [nucleus] + N-acetyl-LTE4 [nucleus] | several | - | - | -
(reversible) (No53) | 7.21501e-06 prot_Q9Y397 [extracellular] + pmet_HMR_1091_REV [nucleus] -> CoA [nucleus] + N-acetyl-LTE4 [nucleus] | several | - | - | -
(reversible) (No54) | 7.21501e-06 prot_Q9H8X9 [extracellular] + pmet_HMR_1091_REV [nucleus] -> CoA [nucleus] + N-acetyl-LTE4 [nucleus] | several | - | - | -
(reversible) (No55) | 7.21501e-06 prot_Q5SZD4 [extracellular] + pmet_HMR_1091_REV [nucleus] -> CoA [nucleus] + N-acetyl-LTE4 [nucleus] | several | - | - | -
(reversible) (No56) | 7.21501e-06 prot_Q9NUE0 [extracellular] + pmet_HMR_1091_REV [nucleus] -> CoA [nucleus] + N-acetyl-LTE4 [nucleus] | several | - | - | -
(reversible) (No57) | 7.21501e-06 prot_P0C7U3 [extracellular] + pmet_HMR_1091_REV [nucleus] -> CoA [nucleus] + N-acetyl-LTE4 [nucleus] | several | - | - | -
(reversible) (No58) | 7.21501e-06 prot_Q93015 [extracellular] + pmet_HMR_1091_REV [nucleus] -> CoA [nucleus] + N-acetyl-LTE4 [nucleus] | several | - | - | -
(reversible) (No59) | 7.21501e-06 prot_Q9UHF3 [extracellular] + pmet_HMR_1091_REV [nucleus] -> CoA [nucleus] + N-acetyl-LTE4 [nucleus] | several | - | - | -
(reversible) (No1) | 0.0356125 prot_P09917 [extracellular] + pmet_HMR_1093_REV [cytosol] -> 5,6-epoxytetraene [cytosol] + H2O [cytosol] + NADP+ [cytosol] | several | - | - | -
(reversible) (No2) | 2.12044e-05 prot_P18054 [extracellular] + pmet_HMR_1093_REV [cytosol] -> 5,6-epoxytetraene [cytosol] + H2O [cytosol] + NADP+ [cytosol] | several | - | - | -
(reversible) (No1) | 1.55183e-06 prot_Q9BPX1 [extracellular] + pmet_HMR_1098_REV [cytosol] -> 13,14-dihydro-15-oxo-lipoxin A4 [cytosol] + NADP+ [cytosol] | several | - | - | -
(No1) | 13,14-dihydro-15-oxo-lipoxin A4 [cytosol] + H+ [cytosol] + NADPH [cytosol] + 5.55556e-06 prot_P15428 [extracellular] -> 13,14-dihydro-lipoxin A4 [cytosol] + NADP+ [cytosol] | several | - | - | -
(reversible) (No1) | 13,14-dihydro-lipoxin A4 [cytosol] + NADP+ [cytosol] + 5.55556e-06 prot_P15428 [extracellular] -> 13,14-dihydro-15-oxo-lipoxin A4 [cytosol] + H+ [cytosol] + NADPH [cytosol] | several | - | - | -
(reversible) (No2) | 0.0015753 prot_Q9H2F3 [extracellular] + pmet_HMR_1098_REV [cytosol] -> 13,14-dihydro-15-oxo-lipoxin A4 [cytosol] + NADP+ [cytosol] | several | - | - | -
(reversible) (No3) | 1.55183e-06 prot_Q13268 [extracellular] + pmet_HMR_1098_REV [cytosol] -> 13,14-dihydro-15-oxo-lipoxin A4 [cytosol] + NADP+ [cytosol] | several | - | - | -
(reversible) (No4) | 1.55183e-06 prot_Q9BUP3 [extracellular] + pmet_HMR_1098_REV [cytosol] -> 13,14-dihydro-15-oxo-lipoxin A4 [cytosol] + NADP+ [cytosol] | several | - | - | -
(reversible) (No5) | 4.78927e-05 prot_Q92506 [extracellular] + pmet_HMR_1098_REV [cytosol] -> 13,14-dihydro-15-oxo-lipoxin A4 [cytosol] + NADP+ [cytosol] | several | - | - | -
(reversible) (No6) | 0.000925926 prot_Q8IZV5 [extracellular] + pmet_HMR_1098_REV [cytosol] -> 13,14-dihydro-15-oxo-lipoxin A4 [cytosol] + NADP+ [cytosol] | several | - | - | -
(reversible) (No7) | 1.55183e-06 prot_Q5I0G3 [extracellular] + pmet_HMR_1098_REV [cytosol] -> 13,14-dihydro-15-oxo-lipoxin A4 [cytosol] + NADP+ [cytosol] | several | - | - | -
(reversible) (No8) | 1.55183e-06 prot_Q96NR8 [extracellular] + pmet_HMR_1098_REV [cytosol] -> 13,14-dihydro-15-oxo-lipoxin A4 [cytosol] + NADP+ [cytosol] | several | - | - | -
(reversible) (No9) | 1.55183e-06 prot_Q8N4T8 [extracellular] + pmet_HMR_1098_REV [cytosol] -> 13,14-dihydro-15-oxo-lipoxin A4 [cytosol] + NADP+ [cytosol] | several | - | - | -
(reversible) (No10) | 1.55183e-06 prot_Q13363 [extracellular] + pmet_HMR_1098_REV [cytosol] -> 13,14-dihydro-15-oxo-lipoxin A4 [cytosol] + NADP+ [cytosol] | several | - | - | -
(reversible) (No11) | 1.55183e-06 prot_Q8NBN7 [extracellular] + pmet_HMR_1098_REV [cytosol] -> 13,14-dihydro-15-oxo-lipoxin A4 [cytosol] + NADP+ [cytosol] | several | - | - | -
(reversible) (No12) | 2.00997e-07 prot_Q9BUT1 [extracellular] + pmet_HMR_1098_REV [cytosol] -> 13,14-dihydro-15-oxo-lipoxin A4 [cytosol] + NADP+ [cytosol] | several | - | - | -
(reversible) (No13) | 1.55183e-06 prot_Q7Z5J1 [extracellular] + pmet_HMR_1098_REV [cytosol] -> 13,14-dihydro-15-oxo-lipoxin A4 [cytosol] + NADP+ [cytosol] | several | - | - | -
(reversible) (No14) | 1.55183e-06 prot_Q8NEX9 [extracellular] + pmet_HMR_1098_REV [cytosol] -> 13,14-dihydro-15-oxo-lipoxin A4 [cytosol] + NADP+ [cytosol] | several | - | - | -
(reversible) (No15) | 0.0138889 prot_Q8N3Y7 [extracellular] + pmet_HMR_1098_REV [cytosol] -> 13,14-dihydro-15-oxo-lipoxin A4 [cytosol] + NADP+ [cytosol] | several | - | - | -
(reversible) (No16) | 1.55183e-06 prot_P80365 [extracellular] + pmet_HMR_1098_REV [cytosol] -> 13,14-dihydro-15-oxo-lipoxin A4 [cytosol] + NADP+ [cytosol] | several | - | - | -
(reversible) (No17) | 1.55183e-06 prot_A6NKP2 [extracellular] + pmet_HMR_1098_REV [cytosol] -> 13,14-dihydro-15-oxo-lipoxin A4 [cytosol] + NADP+ [cytosol] | several | - | - | -
(reversible) (No18) | 1.55183e-06 prot_Q8WUS8 [extracellular] + pmet_HMR_1098_REV [cytosol] -> 13,14-dihydro-15-oxo-lipoxin A4 [cytosol] + NADP+ [cytosol] | several | - | - | -
(reversible) (No19) | 1.55183e-06 prot_Q9NZC7 [extracellular] + pmet_HMR_1098_REV [cytosol] -> 13,14-dihydro-15-oxo-lipoxin A4 [cytosol] + NADP+ [cytosol] | several | - | - | -

Subsystem: Transport